# Cardiolipin Biosynthesis CL(i-12:0/a-21:0/i-12:0/i-19:0) (SMP0050534, PW051442)

Organism: Homo sapiens
Category: Disease

## Description
Cardiolipin (CL) is an important component of the inner mitochondrial membrane where it constitutes about 20% of the total lipid composition. It is essential for the optimal function of numerous enzymes that are involved in mitochondrial energy metabolism. (Wikipedia) Cardiolipin biosynthesis occurs mainly in the mitochondria, but there also exists an alternative synthesis route for CDP-diacylglycerol that takes place in the endoplasmic reticulum. This second route may supplement this pathway. All membrane-localized enzymes are coloured dark green in the image. First, dihydroxyacetone phosphate (or glycerone phosphate) from glycolysis is used by the cytosolic enzyme glycerol-3-phosphate dehydrogenase [NAD(+)] to synthesize sn-glycerol 3-phosphate. Second, the mitochondrial outer membrane enzyme glycerol-3-phosphate acyltransferase esterifies an acyl-group to the sn-1 position of sn-glycerol 3-phosphate to form 1-acyl-sn-glycerol 3-phosphate (lysophosphatidic acid or LPA). Third, the enzyme 1-acyl-sn-glycerol-3-phosphate acyltransferase converts LPA into phosphatidic acid (PA or 1,2-diacyl-sn-glycerol 3-phosphate) by esterifying an acyl-group to the sn-2 position of the glycerol backbone. PA is then transferred to the inner mitochondrial membrane to continue cardiolipin synthesis. Fourth, magnesium-dependent phosphatidate cytidylyltransferase catalyzes the conversion of PA into CDP-diacylglycerol. Fifth, CDP-diacylglycerol--glycerol-3-phosphate 3-phosphatidyltransferase synthesizes phosphatidylglycerophosphate (PGP). Sixth, phosphatidylglycerophosphatase and protein-tyrosine phosphatase dephosphorylates PGP to form phosphatidylglycerol (PG). Last, cardiolipin synthase catalyzes the synthesis of cardiolipin by transferring a phosphatidyl group from a second CDP-diacylglycerol to PG. It requires a divalent metal cation cofactor. Newly synthesized cardiolipins undergo remodeling, a process carried out by the enzyme tafazzin. A mutated tafazzin gene disrupts this post-synthetic remodeling and causes Barth syndrome (BTHS), an X-linked human disease (PMID: 16973164). BTHS patients seem to lack acyl specificity and consequently, many potential cardiolipin species can exist (PMID: 16226238).

## Proteins
Phosphatidate cytidylyltransferase 2 (CDS2, O95674); Cardiolipin synthase (CRLS1, Q9UJA2); CDP-diacylglycerol--glycerol-3-phosphate 3-phosphatidyltransferase, mitochondrial (PGS1, Q32NB8); Glycerol-3-phosphate acyltransferase 1, mitochondrial (GPAM, Q9HCL2); Glycerol-3-phosphate dehydrogenase [NAD(+)], cytoplasmic (GPD1, P21695); Phosphatidylglycerophosphatase and protein-tyrosine phosphatase 1 (PTPMT1, Q8WUK0); 1-acyl-sn-glycerol-3-phosphate acyltransferase epsilon (AGPAT5, Q9NUQ2)

## Metabolites
Anteisoheneicosanoyl-CoA; CDP-DG(i-12:0/a-21:0); CDP-DG(i-12:0/i-19:0); CL(i-12:0/a-21:0/i-12:0/i-19:0); Coenzyme A; Cytidine monophosphate; Cytidine triphosphate; Dihydroxyacetone phosphate; Glycerol 3-phosphate; Hydrogen Ion; Isododecanoyl-CoA; LPA(i-12:0/0:0); NAD; NADH; PA(i-12:0/a-21:0); PG(i-12:0/a-21:0); PGP(i-12:0/a-21:0); Phosphate; Pyrophosphate; Water

## Reactions
1. NADH + Dihydroxyacetone phosphate + Hydrogen Ion => NAD + Glycerol 3-phosphate; enzyme: Glycerol-3-phosphate dehydrogenase [NAD(+)], cytoplasmic (GPD1)
2. Isododecanoyl-CoA + Glycerol 3-phosphate => Coenzyme A + LPA(i-12:0/0:0); enzyme: Glycerol-3-phosphate acyltransferase 1, mitochondrial (GPAM)
3. LPA(i-12:0/0:0) + Anteisoheneicosanoyl-CoA => Coenzyme A + PA(i-12:0/a-21:0); enzyme: 1-acyl-sn-glycerol-3-phosphate acyltransferase epsilon (AGPAT5)
4. Cytidine triphosphate + PA(i-12:0/a-21:0) => CDP-DG(i-12:0/a-21:0) + Pyrophosphate; enzyme: Phosphatidate cytidylyltransferase 2 (CDS2); EC 2.7.7.41
5. CDP-DG(i-12:0/a-21:0) + Glycerol 3-phosphate => Cytidine monophosphate + PGP(i-12:0/a-21:0); enzyme: CDP-diacylglycerol--glycerol-3-phosphate 3-phosphatidyltransferase, mitochondrial (PGS1); EC 2.7.8.5
6. Water + PGP(i-12:0/a-21:0) => Phosphate + PG(i-12:0/a-21:0); enzyme: Phosphatidylglycerophosphatase and protein-tyrosine phosphatase 1 (PTPMT1)
7. CDP-DG(i-12:0/i-19:0) + PG(i-12:0/a-21:0) => Cytidine monophosphate + CL(i-12:0/a-21:0/i-12:0/i-19:0); enzyme: Cardiolipin synthase (CRLS1)

## Linked pathways
Glycolysis via Dihydroxyacetone phosphate

## References
PMID 16678169, PMID 21173190, PMID 22409430, PMID 18238778, PMID 16460752, PMID 24549054, PMID 7772607, PMID 14702039, PMID 17974005